One subsystem of AGORA2 Escherichia coli KTE146, a genome-scale metabolic model of Escherichia coli KTE146, version 2.01: 1150 reactions (part 4 of 6).

reaction | equation | compartment | EC | gene rule | PMID
Glycyl-L-aspartate transport via ABC system, periplasmatic | ATP [cytosol] + Glycyl-L-aspartate [periplasm] + H2O [cytosol] → ADP [cytosol] + Glycyl-L-aspartate [cytosol] + H+ [cytosol] + phosphate [cytosol] | several | - | - | -
glycine betaine diffusion extracellular to periplasm | glycine betaine [extracellular space] ⇌ glycine betaine [periplasm] | several | - | - | -
Glycine betaine transport via ABC system, periplasmatic | ATP [cytosol] + glycine betaine [periplasm] + H2O [cytosol] → ADP [cytosol] + glycine betaine [cytosol] + H+ [cytosol] + phosphate [cytosol] | several | - | - | -
Glycine betaine transport via proton symport, reversible, periplasmatic | glycine betaine [periplasm] + H+ [periplasm] ⇌ glycine betaine [cytosol] + H+ [cytosol] | several | - | - | -
Glycerol 3-phosphate diffusion extracellular to periplasm | Glycerol 3-phosphate [extracellular space] ⇌ Glycerol 3-phosphate [periplasm] | several | - | - | -
sn-Glycerol 3-phosphate transport via ABC system, periplasmatic | ATP [cytosol] + Glycerol 3-phosphate [periplasm] + H2O [cytosol] → ADP [cytosol] + Glycerol 3-phosphate [cytosol] + H+ [cytosol] + phosphate [cytosol] | several | 3.6.3.20 | - | -
glycerol-3-phosphate transport in via proton symport irreversible, periplasmatic | Glycerol 3-phosphate [periplasm] + H+ [periplasm] → Glycerol 3-phosphate [cytosol] + H+ [cytosol] | several | - | - | -
glycolate diffusion extracellular to periplasm | glycolate [extracellular space] ⇌ glycolate [periplasm] | several | - | - | -
glycolate transport via proton symport, reversible, periplasmatic | glycolate [periplasm] + H+ [periplasm] ⇌ glycolate [cytosol] + H+ [cytosol] | several | - | - | -
Gly-Cys diffusion extracellular to periplasm | Gly-Cys [extracellular space] ⇌ Gly-Cys [periplasm] | several | - | - | -
Gly-Cys ABC transporter, periplasmatic | ATP [cytosol] + Gly-Cys [periplasm] + H2O [cytosol] → ADP [cytosol] + Gly-Cys [cytosol] + H+ [cytosol] + phosphate [cytosol] | several | - | - | -
Glycerol diffusion extracellular to periplasm | Glycerol [extracellular space] ⇌ Glycerol [periplasm] | several | - | - | -
Glycerol Transport via Channel, periplasmatic | Glycerol [cytosol] ⇌ Glycerol [periplasm] | several | - | - | -
Glycyl-L-glutamine diffusion extracellular to periplasm | Glycyl-L-glutamine [extracellular space] ⇌ Glycyl-L-glutamine [periplasm] | several | - | - | -
Glycyl-L-glutamine transport via ABC system, periplasmatic | ATP [cytosol] + Glycyl-L-glutamine [periplasm] + H2O [cytosol] → ADP [cytosol] + Glycyl-L-glutamine [cytosol] + H+ [cytosol] + phosphate [cytosol] | several | - | - | -
Glycyl-L-glutamate diffusion extracellular to periplasm | Glycyl-L-glutamate [extracellular space] ⇌ Glycyl-L-glutamate [periplasm] | several | - | - | -
Glycyl-L-glutamate transport via ABC system, periplasmatic | ATP [cytosol] + Glycyl-L-glutamate [periplasm] + H2O [cytosol] → ADP [cytosol] + Glycyl-L-glutamate [cytosol] + H+ [cytosol] + phosphate [cytosol] | several | - | - | -
Glycylleucine diffusion extracellular to periplasm | Glycylleucine [extracellular space] ⇌ Glycylleucine [periplasm] | several | - | - | -
Transport of Glycylleucine by the Apical Pept1 Amino Acid Transporters, periplasmatic | Glycylleucine [periplasm] + H+ [periplasm] → Glycylleucine [cytosol] + H+ [cytosol] | several | - | - | -
Glycyl-L-methionine diffusion extracellular to periplasm | Glycyl-L-methionine [extracellular space] ⇌ Glycyl-L-methionine [periplasm] | several | - | - | -
Glycyl-L-methionine transport via ABC system, periplasmatic | ATP [cytosol] + Glycyl-L-methionine [periplasm] + H2O [cytosol] → ADP [cytosol] + Glycyl-L-methionine [cytosol] + H+ [cytosol] + phosphate [cytosol] | several | - | - | -
Glycylphenylalanine diffusion extracellular to periplasm | Glycylphenylalanine [extracellular space] ⇌ Glycylphenylalanine [periplasm] | several | - | - | -
Glycyl-L-phenylalanine transport via ABC system, periplasmatic | ATP [cytosol] + Glycylphenylalanine [periplasm] + H2O [cytosol] → ADP [cytosol] + Glycylphenylalanine [cytosol] + H+ [cytosol] + phosphate [cytosol] | several | - | - | -
Glycylproline diffusion extracellular to periplasm | Glycylproline [extracellular space] ⇌ Glycylproline [periplasm] | several | - | - | -
Glycyl-L-proline transport via ABC system, periplasmatic | ATP [cytosol] + Glycylproline [periplasm] + H2O [cytosol] → ADP [cytosol] + Glycylproline [cytosol] + H+ [cytosol] + phosphate [cytosol] | several | - | - | -
Glycyl-L-tyrosine diffusion extracellular to periplasm | Glycyl-L-tyrosine [extracellular space] ⇌ Glycyl-L-tyrosine [periplasm] | several | - | - | -
Glycyl-L-tyrosine transport via ABC system, periplasmatic | ATP [cytosol] + Glycyl-L-tyrosine [periplasm] + H2O [cytosol] → ADP [cytosol] + Glycyl-L-tyrosine [cytosol] + H+ [cytosol] + phosphate [cytosol] | several | - | - | -
Glycine diffusion extracellular to periplasm | Glycine [extracellular space] ⇌ Glycine [periplasm] | several | - | - | -
Glycine Reversible Transport via Proton Symport, periplasmatic | Glycine [periplasm] + H+ [periplasm] ⇌ Glycine [cytosol] + H+ [cytosol] | several | - | - | -
Gemfibrozil 1-O-Beta-Glucuronide diffusion extracellular to periplasm | Gemfibrozil 1-O-Beta-Glucuronide [extracellular space] ⇌ Gemfibrozil 1-O-Beta-Glucuronide [periplasm] | several | - | - | -
Glucuronate transport in via proton symport Gemfibrozil 1-O-Beta-Glucuronide, periplasmatic | Gemfibrozil 1-O-Beta-Glucuronide [periplasm] + H+ [periplasm] → Gemfibrozil 1-O-Beta-Glucuronide [cytosol] + H+ [cytosol] | several | - | - | -
M3 Glucuronide diffusion extracellular to periplasm | M3 Glucuronide [extracellular space] ⇌ M3 Glucuronide [periplasm] | several | - | - | -
Glucuronate transport in via proton symport M3 Glucuronide, periplasmatic | M3 Glucuronide [periplasm] + H+ [periplasm] → M3 Glucuronide [cytosol] + H+ [cytosol] | several | - | - | -
beta-glucuronidase reaction product export Gemfibrozil M3 (Benzoic Acid Metabolite), periplasmatic | Gemfibrozil M3 (Benzoic Acid Metabolite) [cytosol] → Gemfibrozil M3 (Benzoic Acid Metabolite) [periplasm] | several | - | - | -
Gemfibrozil M3 (Benzoic Acid Metabolite) diffusion extracellular to periplasm | Gemfibrozil M3 (Benzoic Acid Metabolite) [extracellular space] ⇌ Gemfibrozil M3 (Benzoic Acid Metabolite) [periplasm] | several | - | - | -
M2 Glucuronide diffusion extracellular to periplasm | M2 Glucuronide [extracellular space] ⇌ M2 Glucuronide [periplasm] | several | - | - | -
Glucuronate transport in via proton symport M2 Glucuronide, periplasmatic | M2 Glucuronide [periplasm] + H+ [periplasm] → M2 Glucuronide [cytosol] + H+ [cytosol] | several | - | - | -
beta-glucuronidase reaction product export Gemfibrozil M2 (Benzyl Alcohol Metabolite), periplasmatic | Gemfibrozil M2 (Benzyl Alcohol Metabolite) [cytosol] → Gemfibrozil M2 (Benzyl Alcohol Metabolite) [periplasm] | several | - | - | -
Gemfibrozil M2 (Benzyl Alcohol Metabolite) diffusion extracellular to periplasm | Gemfibrozil M2 (Benzyl Alcohol Metabolite) [extracellular space] ⇌ Gemfibrozil M2 (Benzyl Alcohol Metabolite) [periplasm] | several | - | - | -
M1 Glucuronide diffusion extracellular to periplasm | M1 Glucuronide [extracellular space] ⇌ M1 Glucuronide [periplasm] | several | - | - | -
Glucuronate transport in via proton symport M1 Glucuronide, periplasmatic | M1 Glucuronide [periplasm] + H+ [periplasm] → M1 Glucuronide [cytosol] + H+ [cytosol] | several | - | - | -
beta-glucuronidase reaction product export Gemfibrozil M1 (4-Ring Hydroxylated Metabolite), periplasmatic | Gemfibrozil M1 (4-Ring Hydroxylated Metabolite) [cytosol] → Gemfibrozil M1 (4-Ring Hydroxylated Metabolite) [periplasm] | several | - | - | -
Gemfibrozil M1 (4-Ring Hydroxylated Metabolite) diffusion extracellular to periplasm | Gemfibrozil M1 (4-Ring Hydroxylated Metabolite) [extracellular space] ⇌ Gemfibrozil M1 (4-Ring Hydroxylated Metabolite) [periplasm] | several | - | - | -
beta-glucuronidase reaction product export Gemfibrozil, periplasmatic | Gemfibrozil [cytosol] → Gemfibrozil [periplasm] | several | - | - | -
Gemfibrozil diffusion extracellular to periplasm | Gemfibrozil [extracellular space] ⇌ Gemfibrozil [periplasm] | several | - | - | -
Guanosine diffusion extracellular to periplasm | Guanosine [extracellular space] ⇌ Guanosine [periplasm] | several | - | - | -
Guanosine Transport in via Proton Symport Reversible, periplasmatic | Guanosine [periplasm] + H+ [periplasm] ⇌ Guanosine [cytosol] + H+ [cytosol] | several | - | - | -
glucuronide-thiomethyl-acetaminophen conjugate diffusion extracellular to periplasm | glucuronide-thiomethyl-acetaminophen conjugate [extracellular space] ⇌ glucuronide-thiomethyl-acetaminophen conjugate [periplasm] | several | - | - | -
Glucuronate transport in via proton symport glucuronide-thiomethyl-acetaminophen conjugate, periplasmatic | glucuronide-thiomethyl-acetaminophen conjugate [periplasm] + H+ [periplasm] → glucuronide-thiomethyl-acetaminophen conjugate [cytosol] + H+ [cytosol] | several | - | - | -
Water diffusion extracellular to periplasm | H2O [extracellular space] ⇌ H2O [periplasm] | several | - | - | -
H2O Transport via Diffusion, periplasmatic | H2O [periplasm] ⇌ H2O [cytosol] | several | - | - | -
hydrogen transport, periplasmatic | Hydrogen [cytosol] ⇌ Hydrogen [periplasm] | several | - | - | -
Hydrogen diffusion extracellular to periplasm | Hydrogen [extracellular space] ⇌ Hydrogen [periplasm] | several | - | - | -
Hexadecanoate (n-C16:0) diffusion extracellular to periplasm | Hexadecanoate (n-C16:0) [extracellular space] ⇌ Hexadecanoate (n-C16:0) [periplasm] | several | - | - | -
Hexadecanoate transport via proton symport, periplasmatic | H+ [periplasm] + Hexadecanoate (n-C16:0) [periplasm] → H+ [cytosol] + Hexadecanoate (n-C16:0) [cytosol] | several | - | - | -
hexanesulfonate diffusion extracellular to periplasm | hexanesulfonate [extracellular space] ⇌ hexanesulfonate [periplasm] | several | - | - | -
hexanesulfonate transport via ABC system, periplasmatic | ATP [cytosol] + H2O [cytosol] + hexanesulfonate [periplasm] → ADP [cytosol] + H+ [cytosol] + hexanesulfonate [cytosol] + phosphate [cytosol] | several | - | - | -
Mercury (Hg+2) ABC transporter, periplasmatic | ATP [cytosol] + H2O [cytosol] + Hg2+ [cytosol] → ADP [cytosol] + H+ [cytosol] + Hg2+ [periplasm] + phosphate [cytosol] | several | - | - | -
Hg2+ diffusion extracellular to periplasm | Hg2+ [extracellular space] ⇌ Hg2+ [periplasm] | several | - | - | -
L-histidine diffusion extracellular to periplasm | L-histidine [extracellular space] ⇌ L-histidine [periplasm] | several | - | - | -
Transport of L-Histidine by Y+ Transporter, periplasmatic | L-histidine [cytosol] ⇌ L-histidine [periplasm] | several | - | - | -
L-histidine transport via ABC system, periplasmatic | ATP [cytosol] + H2O [cytosol] + L-histidine [periplasm] → ADP [cytosol] + H+ [cytosol] + L-histidine [cytosol] + phosphate [cytosol] | several | 3.6.3.21 | - | -
L histidine transport in via proton symport, periplasmatic | H+ [periplasm] + L-histidine [periplasm] → H+ [cytosol] + L-histidine [cytosol] | several | - | - | -
Hesperetin 3,7-Diglucuronide diffusion extracellular to periplasm | Hesperetin 3,7-Diglucuronide [extracellular space] ⇌ Hesperetin 3,7-Diglucuronide [periplasm] | several | - | - | -
Glucuronate transport in via proton symport Hesperetin 3 7-Diglucuronide, periplasmatic | H+ [periplasm] + Hesperetin 3,7-Diglucuronide [periplasm] → H+ [cytosol] + Hesperetin 3,7-Diglucuronide [cytosol] | several | - | - | -
Hesperetin 3-O-Glucuronide 7-Sulfate diffusion extracellular to periplasm | Hesperetin 3-O-Glucuronide 7-Sulfate [extracellular space] ⇌ Hesperetin 3-O-Glucuronide 7-Sulfate [periplasm] | several | - | - | -
Glucuronate transport in via proton symport Hesperetin 3-O-Glucuronide 7-Sulfate, periplasmatic | H+ [periplasm] + Hesperetin 3-O-Glucuronide 7-Sulfate [periplasm] → H+ [cytosol] + Hesperetin 3-O-Glucuronide 7-Sulfate [cytosol] | several | - | - | -
Hesperetin 3-O-Glucuronide (Aglycone Of Hesperidin) diffusion extracellular to periplasm | Hesperetin 3-O-Glucuronide (Aglycone Of Hesperidin) [extracellular space] ⇌ Hesperetin 3-O-Glucuronide (Aglycone Of Hesperidin) [periplasm] | several | - | - | -
Glucuronate transport in via proton symport Hesperetin 3-O-Glucuronide (Aglycone Of Hesperidin), periplasmatic | H+ [periplasm] + Hesperetin 3-O-Glucuronide (Aglycone Of Hesperidin) [periplasm] → H+ [cytosol] + Hesperetin 3-O-Glucuronide (Aglycone Of Hesperidin) [cytosol] | several | - | - | -
beta-glucuronidase reaction product export Hesperetin 3-O-Glucuronide (Aglycone Of Hesperidin), periplasmatic | Hesperetin 3-O-Glucuronide (Aglycone Of Hesperidin) [cytosol] → Hesperetin 3-O-Glucuronide (Aglycone Of Hesperidin) [periplasm] | several | - | - | -
beta-glucuronidase reaction product export Hesperetin 3-O-Sulfate, periplasmatic | Hesperetin 3-O-Sulfate [cytosol] → Hesperetin 3-O-Sulfate [periplasm] | several | - | - | -
Hesperetin 3-O-Sulfate diffusion extracellular to periplasm | Hesperetin 3-O-Sulfate [extracellular space] ⇌ Hesperetin 3-O-Sulfate [periplasm] | several | - | - | -
Hesperetin 7-O-Glucuronide 3-Sulfate diffusion extracellular to periplasm | Hesperetin 7-O-Glucuronide 3-Sulfate [extracellular space] ⇌ Hesperetin 7-O-Glucuronide 3-Sulfate [periplasm] | several | - | - | -
Glucuronate transport in via proton symport Hesperetin 7-O-Glucuronide 3-Sulfate, periplasmatic | H+ [periplasm] + Hesperetin 7-O-Glucuronide 3-Sulfate [periplasm] → H+ [cytosol] + Hesperetin 7-O-Glucuronide 3-Sulfate [cytosol] | several | - | - | -
Hesperetin 7-O-Glucuronide (Aglycone Of Hesperidin) diffusion extracellular to periplasm | Hesperetin 7-O-Glucuronide (Aglycone Of Hesperidin) [extracellular space] ⇌ Hesperetin 7-O-Glucuronide (Aglycone Of Hesperidin) [periplasm] | several | - | - | -
Glucuronate transport in via proton symport Hesperetin 7-O-Glucuronide (Aglycone Of Hesperidin), periplasmatic | H+ [periplasm] + Hesperetin 7-O-Glucuronide (Aglycone Of Hesperidin) [periplasm] → H+ [cytosol] + Hesperetin 7-O-Glucuronide (Aglycone Of Hesperidin) [cytosol] | several | - | - | -
beta-glucuronidase reaction product export Hesperetin 7-O-Glucuronide (Aglycone Of Hesperidin), periplasmatic | Hesperetin 7-O-Glucuronide (Aglycone Of Hesperidin) [cytosol] → Hesperetin 7-O-Glucuronide (Aglycone Of Hesperidin) [periplasm] | several | - | - | -
beta-glucuronidase reaction product export Hesperetin 7-O-Sulfate, periplasmatic | Hesperetin 7-O-Sulfate [cytosol] → Hesperetin 7-O-Sulfate [periplasm] | several | - | - | -
Hesperetin 7-O-Sulfate diffusion extracellular to periplasm | Hesperetin 7-O-Sulfate [extracellular space] ⇌ Hesperetin 7-O-Sulfate [periplasm] | several | - | - | -
beta-glucuronidase reaction product export Hesperetin, periplasmatic | Hesperetin [cytosol] → Hesperetin [periplasm] | several | - | - | -
Hesperetin diffusion extracellular to periplasm | Hesperetin [extracellular space] ⇌ Hesperetin [periplasm] | several | - | - | -
Hypoxanthine diffusion extracellular to periplasm | Hypoxanthine [extracellular space] ⇌ Hypoxanthine [periplasm] | several | - | - | -
Hypoxanthine transport irreversible, periplasmatic | Hypoxanthine [periplasm] → Hypoxanthine [cytosol] | several | - | - | -
proton diffusion extracellular to periplasm | H+ [extracellular space] ⇌ H+ [periplasm] | several | - | - | -
ibuprofen acyl glucuronide diffusion extracellular to periplasm | ibuprofen acyl glucuronide [extracellular space] ⇌ ibuprofen acyl glucuronide [periplasm] | several | - | - | -
Glucuronate transport in via proton symport ibuprofen acyl glucuronide, periplasmatic | H+ [periplasm] + ibuprofen acyl glucuronide [periplasm] → H+ [cytosol] + ibuprofen acyl glucuronide [cytosol] | several | - | - | -
beta-glucuronidase reaction product export ibuprofen-S, periplasmatic | ibuprofen-S [cytosol] → ibuprofen-S [periplasm] | several | - | - | -
ibuprofen-S diffusion extracellular to periplasm | ibuprofen-S [extracellular space] ⇌ ibuprofen-S [periplasm] | several | - | - | -
L-Idonate diffusion extracellular to periplasm | L-Idonate [extracellular space] ⇌ L-Idonate [periplasm] | several | - | - | -
L-idonate transport via proton symport, reversible, periplasmatic | H+ [periplasm] + L-Idonate [periplasm] ⇌ H+ [cytosol] + L-Idonate [cytosol] | several | 3.6.3 | - | -
L-isoleucine diffusion extracellular to periplasm | L-isoleucine [extracellular space] ⇌ L-isoleucine [periplasm] | several | - | - | -
L-isoleucine transport via ABC system, periplasmatic | ATP [cytosol] + H2O [cytosol] + L-isoleucine [periplasm] → ADP [cytosol] + H+ [cytosol] + L-isoleucine [cytosol] + phosphate [cytosol] | several | - | - | -
L-isoleucine reversible transport via proton symport, periplasmatic | H+ [periplasm] + L-isoleucine [periplasm] ⇌ H+ [cytosol] + L-isoleucine [cytosol] | several | - | - | -
Indomethacin Glucuronide diffusion extracellular to periplasm | Indomethacin Glucuronide [extracellular space] ⇌ Indomethacin Glucuronide [periplasm] | several | - | - | -
Glucuronate transport in via proton symport Indomethacin Glucuronide, periplasmatic | H+ [periplasm] + Indomethacin Glucuronide [periplasm] → H+ [cytosol] + Indomethacin Glucuronide [cytosol] | several | - | - | -
beta-glucuronidase reaction product export Indomethacin, periplasmatic | Indomethacin [cytosol] → Indomethacin [periplasm] | several | - | - | -
Indomethacin diffusion extracellular to periplasm | Indomethacin [extracellular space] ⇌ Indomethacin [periplasm] | several | - | - | -
indole-3-acetate diffusion extracellular to periplasm | indole-3-acetate [extracellular space] ⇌ indole-3-acetate [periplasm] | several | - | - | -
Indole-3-acetate transport in via proton symport reversible, periplasmatic | H+ [periplasm] + indole-3-acetate [periplasm] ⇌ H+ [cytosol] + indole-3-acetate [cytosol] | several | - | - | -
Indole diffusion extracellular to periplasm | Indole [extracellular space] ⇌ Indole [periplasm] | several | - | - | -
Indole transport via proton symport, reversible, periplasmatic | H+ [periplasm] + Indole [periplasm] ⇌ H+ [cytosol] + Indole [cytosol] | several | - | - | -
Inosine diffusion extracellular to periplasm | Inosine [extracellular space] ⇌ Inosine [periplasm] | several | - | - | -
Inosine Transport in via Proton Symport, Reversible, periplasmatic | H+ [periplasm] + Inosine [periplasm] ⇌ H+ [cytosol] + Inosine [cytosol] | several | - | - | -
Indanyl Glucuronide M1 diffusion extracellular to periplasm | Indanyl Glucuronide M1 [extracellular space] ⇌ Indanyl Glucuronide M1 [periplasm] | several | - | - | -
Glucuronate transport in via proton symport Indanyl Glucuronide M1, periplasmatic | H+ [periplasm] + Indanyl Glucuronide M1 [periplasm] → H+ [cytosol] + Indanyl Glucuronide M1 [cytosol] | several | - | - | -
beta-glucuronidase reaction product export Indinavir, periplasmatic | Indinavir [cytosol] → Indinavir [periplasm] | several | - | - | -
Indinavir diffusion extracellular to periplasm | Indinavir [extracellular space] ⇌ Indinavir [periplasm] | several | - | - | -
Isethionic acid diffusion extracellular to periplasm | Isethionic acid [extracellular space] ⇌ Isethionic acid [periplasm] | several | - | - | -
isethionate transport via ABC system, periplasmatic | ATP [cytosol] + H2O [cytosol] + Isethionic acid [periplasm] → ADP [cytosol] + H+ [cytosol] + Isethionic acid [cytosol] + phosphate [cytosol] | several | - | - | -
Isoniazid diffusion extracellular to periplasm | Isoniazid [extracellular space] ⇌ Isoniazid [periplasm] | several | - | - | -
Isoniazid permease, periplasmatic | Isoniazid [periplasm] ⇌ Isoniazid [cytosol] | several | - | - | -
Isosorbide 5-Mononitrate 2-Beta-D-Glucuronide diffusion extracellular to periplasm | Isosorbide 5-Mononitrate 2-Beta-D-Glucuronide [extracellular space] ⇌ Isosorbide 5-Mononitrate 2-Beta-D-Glucuronide [periplasm] | several | - | - | -
Glucuronate transport in via proton symport Isosorbide 5-Mononitrate 2-Beta-D-Glucuronide, periplasmatic | H+ [periplasm] + Isosorbide 5-Mononitrate 2-Beta-D-Glucuronide [periplasm] → H+ [cytosol] + Isosorbide 5-Mononitrate 2-Beta-D-Glucuronide [cytosol] | several | - | - | -
beta-glucuronidase reaction product export Isosorbide 5-Mononitrate, periplasmatic | Isosorbide 5-Mononitrate [cytosol] → Isosorbide 5-Mononitrate [periplasm] | several | - | - | -
Isosorbide 5-Mononitrate  diffusion extracellular to periplasm | Isosorbide 5-Mononitrate [extracellular space] ⇌ Isosorbide 5-Mononitrate [periplasm] | several | - | - | -
Ketoprofen Glucuronide diffusion extracellular to periplasm | Ketoprofen Glucuronide [extracellular space] ⇌ Ketoprofen Glucuronide [periplasm] | several | - | - | -
Glucuronate transport in via proton symport Ketoprofen Glucuronide, periplasmatic | H+ [periplasm] + Ketoprofen Glucuronide [periplasm] → H+ [cytosol] + Ketoprofen Glucuronide [cytosol] | several | - | - | -
beta-glucuronidase reaction product export Ketoprofen (2-(3-Benzoylphenyl)Propionic Acid), periplasmatic | Ketoprofen (2-(3-Benzoylphenyl)Propionic Acid) [cytosol] → Ketoprofen (2-(3-Benzoylphenyl)Propionic Acid) [periplasm] | several | - | - | -
Ketoprofen (2-(3-Benzoylphenyl)Propionic Acid) diffusion extracellular to periplasm | Ketoprofen (2-(3-Benzoylphenyl)Propionic Acid) [extracellular space] ⇌ Ketoprofen (2-(3-Benzoylphenyl)Propionic Acid) [periplasm] | several | - | - | -
potassium diffusion extracellular to periplasm | potassium [extracellular space] ⇌ potassium [periplasm] | several | - | - | -
potassium transport via uniport reversible (facilitated diffusion), periplasmatic | potassium [periplasm] ⇌ potassium [cytosol] | several | - | - | -
potassium proton antiporter irreversible, periplasmatic | H+ [periplasm] + potassium [cytosol] → H+ [cytosol] + potassium [periplasm] | several | - | - | -
Lactulose diffusion extracellular to periplasm | Lactulose [extracellular space] ⇌ Lactulose [periplasm] | several | - | - | -
Lactulose transport via proton symport, periplasmatic | H+ [periplasm] + Lactulose [periplasm] ⇌ H+ [cytosol] + Lactulose [cytosol] | several | - | - | -
D-lactate diffusion extracellular to periplasm | D-lactate [extracellular space] ⇌ D-lactate [periplasm] | several | - | - | -
D-Lactate Transport via Proton Symport, periplasmatic | H+ [periplasm] + D-lactate [periplasm] ⇌ H+ [cytosol] + D-lactate [cytosol] | several | - | - | -
L-lactate diffusion extracellular to periplasm | L-lactate [extracellular space] ⇌ L-lactate [periplasm] | several | - | - | -
L-Lactate Reversible Transport via Proton Symport, periplasmatic | H+ [periplasm] + L-lactate [periplasm] ⇌ H+ [cytosol] + L-lactate [cytosol] | several | - | - | -
Lactose diffusion extracellular to periplasm | Lactose [extracellular space] ⇌ Lactose [periplasm] | several | - | - | -
lactose transport via ABC system (import), periplasmatic | ATP [cytosol] + H2O [cytosol] + Lactose [periplasm] → ADP [cytosol] + H+ [cytosol] + Lactose [cytosol] + phosphate [cytosol] | several | - | - | -
Lactose transport via proton symport, periplasmatic | H+ [periplasm] + Lactose [periplasm] ⇌ H+ [cytosol] + Lactose [cytosol] | several | - | - | -
L-cysteate(1-) diffusion extracellular to periplasm | L-cysteate(1-) [extracellular space] ⇌ L-cysteate(1-) [periplasm] | several | - | - | -
L-cysteate transport via ABC system, periplasmatic | L-cysteate(1-) [periplasm] + ATP [cytosol] + H2O [cytosol] → L-cysteate(1-) [cytosol] + ADP [cytosol] + H+ [cytosol] + phosphate [cytosol] | several | - | - | -
L-leucine diffusion extracellular to periplasm | L-leucine [extracellular space] ⇌ L-leucine [periplasm] | several | - | - | -
L-leucine transport via ABC system, periplasmatic | ATP [cytosol] + H2O [cytosol] + L-leucine [periplasm] → ADP [cytosol] + H+ [cytosol] + L-leucine [cytosol] + phosphate [cytosol] | several | - | - | -
L-leucine reversible transport via proton symport, periplasmatic | H+ [periplasm] + L-leucine [periplasm] ⇌ H+ [cytosol] + L-leucine [cytosol] | several | - | - | -
beta-glucuronidase reaction product export Losartan-E3174/ losartan-M6, periplasmatic | Losartan-E3174/ losartan-M6 [cytosol] → Losartan-E3174/ losartan-M6 [periplasm] | several | - | - | -
Losartan-E3174/ losartan-M6 diffusion extracellular to periplasm | Losartan-E3174/ losartan-M6 [extracellular space] ⇌ Losartan-E3174/ losartan-M6 [periplasm] | several | - | - | -
Losartan-N1-glucuronide diffusion extracellular to periplasm | Losartan-N1-glucuronide [extracellular space] ⇌ Losartan-N1-glucuronide [periplasm] | several | - | - | -
Glucuronate transport in via proton symport Losartan-N1-glucuronide, periplasmatic | H+ [periplasm] + Losartan-N1-glucuronide [periplasm] → H+ [cytosol] + Losartan-N1-glucuronide [cytosol] | several | - | - | -
Losartan-M4 (glucuronide derivative) diffusion extracellular to periplasm | Losartan-M4 (glucuronide derivative) [extracellular space] ⇌ Losartan-M4 (glucuronide derivative) [periplasm] | several | - | - | -
Glucuronate transport in via proton symport Losartan-M4 (glucuronide derivative), periplasmatic | H+ [periplasm] + Losartan-M4 (glucuronide derivative) [periplasm] → H+ [cytosol] + Losartan-M4 (glucuronide derivative) [cytosol] | several | - | - | -
Losartan-N2-glucuronide / Losartan-M7 diffusion extracellular to periplasm | Losartan-N2-glucuronide / Losartan-M7 [extracellular space] ⇌ Losartan-N2-glucuronide / Losartan-M7 [periplasm] | several | - | - | -
Glucuronate transport in via proton symport Losartan-N2-glucuronide / Losartan-M7, periplasmatic | H+ [periplasm] + Losartan-N2-glucuronide / Losartan-M7 [periplasm] → H+ [cytosol] + Losartan-N2-glucuronide / Losartan-M7 [cytosol] | several | - | - | -
beta-glucuronidase reaction product export Losartan, periplasmatic | Losartan [cytosol] → Losartan [periplasm] | several | - | - | -
Losartan diffusion extracellular to periplasm | Losartan [extracellular space] ⇌ Losartan [periplasm] | several | - | - | -
Glycodeoxycholic Acid diffusion extracellular to periplasm | Glycodeoxycholic Acid [extracellular space] ⇌ Glycodeoxycholic Acid [periplasm] | several | - | - | -
Maltohexaose diffusion extracellular to periplasm | Maltohexaose [extracellular space] ⇌ Maltohexaose [periplasm] | several | - | - | -
maltohexaose transport via ABC system, periplasmatic | ATP [cytosol] + H2O [cytosol] + Maltohexaose [periplasm] → ADP [cytosol] + H+ [cytosol] + Maltohexaose [cytosol] + phosphate [cytosol] | several | - | - | -
maltotriose diffusion extracellular to periplasm | maltotriose [extracellular space] ⇌ maltotriose [periplasm] | several | - | - | -
Maltotriose transport via ABC system, periplasmatic | ATP [cytosol] + H2O [cytosol] + maltotriose [periplasm] → ADP [cytosol] + H+ [cytosol] + maltotriose [cytosol] + phosphate [cytosol] | several | 3.6.3 | - | -
Maltose diffusion extracellular to periplasm | Maltose [extracellular space] ⇌ Maltose [periplasm] | several | - | - | -
maltose transport via ABC system, periplasmatic | ATP [cytosol] + H2O [cytosol] + Maltose [periplasm] → ADP [cytosol] + H+ [cytosol] + Maltose [cytosol] + phosphate [cytosol] | several | 3.6.3.19 | - | -
maltose transport via PEP:Pyr PTS, periplasmatic | Maltose [periplasm] + Phosphoenolpyruvate [cytosol] → Maltose 6-phosphate [cytosol] + Pyruvate [cytosol] | several | - | - | -
(S)-malate(2-) diffusion extracellular to periplasm | L-malate [extracellular space] ⇌ L-malate [periplasm] | several | - | - | -
Malate transport via proton symport (2 H), periplasmatic | 2 H+ [periplasm] + L-malate [periplasm] → 2 H+ [cytosol] + L-malate [cytosol] | several | - | - | -
L-malate reversible transport via proton symport, periplasmatic | H+ [periplasm] + L-malate [periplasm] ⇌ H+ [cytosol] + L-malate [cytosol] | several | - | - | -
D-Mannose 6-phosphate diffusion extracellular to periplasm | D-Mannose 6-phosphate [extracellular space] ⇌ D-Mannose 6-phosphate [periplasm] | several | - | - | -
Mannose-6-phosphate transport via phosphate antiport, periplasmatic | D-Mannose 6-phosphate [periplasm] + 2 phosphate [cytosol] → D-Mannose 6-phosphate [cytosol] + 2 phosphate [periplasm] | several | - | - | -
mannotriose (beta-1,4) diffusion extracellular to periplasm | mannotriose (beta-1,4) [extracellular space] ⇌ mannotriose (beta-1,4) [periplasm] | several | - | - | -
mannotriose transport via ABC transporter, periplasmatic | ATP [cytosol] + H2O [cytosol] + mannotriose (beta-1,4) [periplasm] → ADP [cytosol] + H+ [cytosol] + mannotriose (beta-1,4) [cytosol] + phosphate [cytosol] | several | - | - | -
D-Mannose diffusion extracellular to periplasm | D-Mannose [extracellular space] ⇌ D-Mannose [periplasm] | several | - | - | -
mannose transport via ABC transporter, periplasmatic | ATP [cytosol] + H2O [cytosol] + D-Mannose [periplasm] → ADP [cytosol] + H+ [cytosol] + D-Mannose [cytosol] + phosphate [cytosol] | several | - | - | -
D-mannose transport via PEP:Pyr PTS, periplasmatic | D-Mannose [periplasm] + Phosphoenolpyruvate [cytosol] → D-Mannose 6-phosphate [cytosol] + Pyruvate [cytosol] | several | - | - | -
Midazolam-Glucuronide diffusion extracellular to periplasm | Midazolam-Glucuronide [extracellular space] ⇌ Midazolam-Glucuronide [periplasm] | several | - | - | -
Glucuronate transport in via proton symport Midazolam-glucuronide, periplasmatic | H+ [periplasm] + Midazolam-Glucuronide [periplasm] → H+ [cytosol] + Midazolam-Glucuronide [cytosol] | several | - | - | -
Midazolam Glucuronide diffusion extracellular to periplasm | Midazolam Glucuronide [extracellular space] ⇌ Midazolam Glucuronide [periplasm] | several | - | - | -
Glucuronate transport in via proton symport Midazolam Glucuronide, periplasmatic | H+ [periplasm] + Midazolam Glucuronide [periplasm] → H+ [cytosol] + Midazolam Glucuronide [cytosol] | several | - | - | -
beta-glucuronidase reaction product export Midazolam, periplasmatic | Midazolam [cytosol] → Midazolam [periplasm] | several | - | - | -
Midazolam diffusion extracellular to periplasm | Midazolam [extracellular space] ⇌ Midazolam [periplasm] | several | - | - | -
methanol diffusion extracellular to periplasm | methanol [extracellular space] ⇌ methanol [periplasm] | several | - | - | -
Methanol Diffusion, periplasmatic | methanol [periplasm] ⇌ methanol [cytosol] | several | - | - | -
L-methionyl-L-alanine diffusion extracellular to periplasm | L-methionyl-L-alanine [extracellular space] ⇌ L-methionyl-L-alanine [periplasm] | several | - | - | -
L-methionyl-L-alanine transport via ABC system, periplasmatic | ATP [cytosol] + H2O [cytosol] + L-methionyl-L-alanine [periplasm] → ADP [cytosol] + H+ [cytosol] + L-methionyl-L-alanine [cytosol] + phosphate [cytosol] | several | - | - | -
L-methionine-R-sulfoxide diffusion extracellular to periplasm | L-methionine-R-sulfoxide [extracellular space] ⇌ L-methionine-R-sulfoxide [periplasm] | several | - | - | -
L-methionine R-oxide transport via ABC system, periplasmatic | ATP [cytosol] + H2O [cytosol] + L-methionine-R-sulfoxide [periplasm] → ADP [cytosol] + H+ [cytosol] + L-methionine-R-sulfoxide [cytosol] + phosphate [cytosol] | several | - | - | -
L-Methionine Sulfoxide diffusion extracellular to periplasm | L-Methionine Sulfoxide [extracellular space] ⇌ L-Methionine Sulfoxide [periplasm] | several | - | - | -
L-methionine S-oxide transport via ABC system, periplasmatic | ATP [cytosol] + H2O [cytosol] + L-Methionine Sulfoxide [periplasm] → ADP [cytosol] + H+ [cytosol] + L-Methionine Sulfoxide [cytosol] + phosphate [cytosol] | several | - | - | -
D-Methionine diffusion extracellular to periplasm | D-Methionine [extracellular space] ⇌ D-Methionine [periplasm] | several | - | - | -
D-methionine transport via ABC system, periplasmatic | ATP [cytosol] + H2O [cytosol] + D-Methionine [periplasm] → ADP [cytosol] + H+ [cytosol] + D-Methionine [cytosol] + phosphate [cytosol] | several | - | - | -
L-methionine diffusion extracellular to periplasm | L-methionine [extracellular space] ⇌ L-methionine [periplasm] | several | - | - | -
L-methionine transport via ABC system, periplasmatic | ATP [cytosol] + H2O [cytosol] + L-methionine [periplasm] → ADP [cytosol] + H+ [cytosol] + L-methionine [cytosol] + phosphate [cytosol] | several | - | - | -
magnesium diffusion extracellular to periplasm | magnesium [extracellular space] ⇌ magnesium [periplasm] | several | - | - | -
magnesium transport via ABC system, periplasmatic | ATP [cytosol] + H2O [cytosol] + magnesium [periplasm] → ADP [cytosol] + H+ [cytosol] + magnesium [cytosol] + phosphate [cytosol] | several | - | - | -
magnesium transport in/out via permease (no H+), periplasmatic | magnesium [cytosol] ⇌ magnesium [periplasm] | several | - | - | -
Misonidazole Glucuronide diffusion extracellular to periplasm | Misonidazole Glucuronide [extracellular space] ⇌ Misonidazole Glucuronide [periplasm] | several | - | - | -
Glucuronate transport in via proton symport Misonidazole Glucuronide, periplasmatic | H+ [periplasm] + Misonidazole Glucuronide [periplasm] → H+ [cytosol] + Misonidazole Glucuronide [cytosol] | several | - | - | -
beta-glucuronidase reaction product export Misonidazole, periplasmatic | Misonidazole [cytosol] → Misonidazole [periplasm] | several | - | - | -
Misonidazole diffusion extracellular to periplasm | Misonidazole [extracellular space] ⇌ Misonidazole [periplasm] | several | - | - | -
Menaquinone Secretion/ Uptake (Menaquinone 8), periplasmatic | Menaquinone 8 [cytosol] ⇌ Menaquinone 8 [periplasm] | several | - | - | -
Menaquinone 8 diffusion extracellular to periplasm | Menaquinone 8 [extracellular space] ⇌ Menaquinone 8 [periplasm] | several | - | - | -
Mn2+ diffusion extracellular to periplasm | Mn2+ [extracellular space] ⇌ Mn2+ [periplasm] | several | - | - | -
manganese transport in via proton symport, periplasmatic | H+ [periplasm] + Mn2+ [periplasm] → H+ [cytosol] + Mn2+ [cytosol] | several | - | - | -
D-Mannitol diffusion extracellular to periplasm | D-Mannitol [extracellular space] ⇌ D-Mannitol [periplasm] | several | - | - | -

Subsystem: Transport, periplasmatic